Colanic Acid Building Blocks Biosynthesis (PW465579)

Organism: Helicobacter cinaedi CCUG 18818 = ATCC BAA-847
Category: Metabolic
Propagated by homology from PW000951

Summary
The colonic acid building blocks biosynthesis starts with a Beta-D-Glucose undergoing a transport reaction mediated by a glucose PTS permease. The permease phosphorylates the Beta-D-Glucose, producing a Beta-D-Glucose 6-phosphate. This compound can either change to an Alpha-D-Glucose 6-phosphate spontaneously or into a fructose 6-phosphate through a glucose-6-phosphate isomerase. The latter compound can also be present in E.coli through the interaction of D-fructose and a mannose PTS permease which phosphorylate the D-fructose. Fructose 6-phosphate interacts in a reversible reaction with mannose-6-phosphate isomerase in order to produce a Alpha-D-mannose 6-phosphate. This compound can also be present in E.coli through the interaction of Alpha-D-mannose and a mannose PTS permease which phosphorylates the alpha-D-mannose. Alpha-D-mannose 6-phosphate interacts in a reversible reaction with a phosphomannomutase to produce a alpha-D-mannose 1-phosphate. This compound in turn with a hydrogen ion and gtp undergoes a reaction with a mannose-1-phosphate guanylyltransferase, releasing a pyrophosphate and producing a guanosine diphosphate mannose. Guanosine diphosphate mannose interacts with gdp-mannose 4,6-dehydratase releasing a water, and gdp-4-dehydro-6-deoxy-D-mannose. This compound in turn with hydrogen ion and NADPH interact with GDP-L-fucose synthase releasing NADP and producing a GDP-L-fucose. The Alpha-D-Glucose 6-phosphate interacts in a reversible reaction with phosphoglucomutase-1 to produce a alpha-D-glucose 1-phosphate. This in turn with UTP and hydrogen ion interact with UTP--glucose-1-phosphate uridyleltransferase releasing a pyrophosphate and UDP-glucose. UDP-glucose can either interact with galactose-1-phosphate uridylyltransferase to produce a UDP-galactose or in turn with NAD and water interact with UDP-glucose 6-dehydrogenase releasing a NADH and a hydrogen ion and producing a UDP-glucuronate. GDP-L-fucose, UDP-glucose, UDP-galactose and UDP-glucuronate are sugars that need to be activated in the form of nucleotide sugar prior to their assembly into colanic acid, also known as M antigen. Colanic acid is an extracellular polysaccharide which has been linked to a cluster of 19 genes(wca).